One subsystem of AGORA2 Escherichia coli FRIK920, a genome-scale metabolic model of Escherichia coli FRIK920, version 2.01: 132 reactions and 14 genes.

1. 10-methyl-trans-undec-2-enoyl-ACPNAD+ oxidoreductase (A-specific), EC 1.3.1.9
   10-methyl-trans-undec-2-enoyl-ACP + H+ + NADH → 10-methyl-undecanoyl-ACP + NAD+  (cytosol)
   Genes: ECFRIK920_RS11175

2. 10-methyl-undecanoyl-ACPmalonyl-[acyl-carrier-protein] C-acyltransferase (decarboxylating), EC 2.3.1.41
   10-methyl-undecanoyl-ACP + H+ + Malonyl-[acyl-carrier protein] → 12-methyl-3-oxo-tridecanoyl-ACP + acyl carrier protein + CO2  (cytosol)
   Genes: (ECFRIK920_RS08325 or ECFRIK920_RS09130) and ECFRIK920_RS09110

3. 12-methyl-3-oxo-tridecanoyl-ACPNADP+ oxidoreductase, EC 1.1.1.100
   12-methyl-3-oxo-tridecanoyl-ACP + H+ + NADPH ⇌ 12-methyl-3-hydroxy-tridecanoyl-ACP + NADP+  (cytosol)
   Genes: ECFRIK920_RS08305 or ECFRIK920_RS09120

4. Fatty-acyl-ACP synthase (n-C14:0ACP), reversed
   acyl carrier protein + CO2 + H2O + Myristoyl-ACP (n-C14:0ACP) + 2 NADP+ → Dodecanoyl-ACP (n-C12:0ACP) + 3 H+ + Malonyl-[acyl-carrier protein] + 2 NADPH  (cytosol)

5. 3-oxoacyl-[acyl-carrier-protein] synthase (n-C14:0), EC 2.3.1.41
   Dodecanoyl-ACP (n-C12:0ACP) + H+ + Malonyl-[acyl-carrier protein] → 3-Oxotetradecanoyl-[acyl-carrier protein] + acyl carrier protein + CO2  (cytosol)
   Genes: ((ECFRIK920_RS09130 or ECFRIK920_RS08325) and ECFRIK920_RS09110) or ECFRIK920_RS17740

6. 3-oxoacyl-[acyl-carrier-protein] reductase (n-C14:0), EC 1.1.1.100
   3-Oxotetradecanoyl-[acyl-carrier protein] + H+ + NADPH ⇌ (R)-3-Hydroxytetradecanoyl-[acyl-carrier protein] + NADP+  (cytosol)
   Genes: ECFRIK920_RS09120 or ECFRIK920_RS08305

7. 3-hydroxyacyl-[acyl-carrier-protein] dehydratase (n-C14:0), EC 4.2.1.59
   (R)-3-Hydroxytetradecanoyl-[acyl-carrier protein] → H2O + trans-Tetradec-2-enoyl-[acyl-carrier protein]  (cytosol)

8. enoyl-[acyl-carrier-protein] reductase (NADH) (n-C14:0), EC 1.3.1.9
   H+ + NADH + trans-Tetradec-2-enoyl-[acyl-carrier protein] → Myristoyl-ACP (n-C14:0ACP) + NAD+  (cytosol)
   Genes: ECFRIK920_RS11175

9. 3-oxoacyl-[acyl-carrier-protein] synthase (n-C16:0), EC 2.3.1.41
   H+ + Malonyl-[acyl-carrier protein] + Myristoyl-ACP (n-C14:0ACP) → 3-Oxohexadecanoyl-[acyl-carrier protein] + acyl carrier protein + CO2  (cytosol)
   Genes: ((ECFRIK920_RS08325 or ECFRIK920_RS09130) and ECFRIK920_RS09110) or ECFRIK920_RS17740

10. 3-oxoacyl-[acyl-carrier-protein] reductase (n-C16:0), EC 1.1.1.100
   3-Oxohexadecanoyl-[acyl-carrier protein] + H+ + NADPH ⇌ R-3-hydroxypalmitoyl-[acyl-carrier protein] + NADP+  (cytosol)
   Genes: ECFRIK920_RS09120 or ECFRIK920_RS08305

11. 3-hydroxyacyl-[acyl-carrier-protein] dehydratase (n-C16:0), EC 4.2.1.59
   R-3-hydroxypalmitoyl-[acyl-carrier protein] → H2O + trans-Hexadec-2-enoyl-[acyl-carrier protein]  (cytosol)

12. enoyl-[acyl-carrier-protein] reductase (NADH) (n-C16:0), EC 1.3.1.9
   H+ + NADH + trans-Hexadec-2-enoyl-[acyl-carrier protein] → NAD+ + Palmitoyl-ACP (n-C16:0ACP)  (cytosol)
   Genes: ECFRIK920_RS11175

13. 3-oxoacyl-[acyl-carrier-protein] synthase (n-C18:0), EC 2.3.1.41
   H+ + Malonyl-[acyl-carrier protein] + Palmitoyl-ACP (n-C16:0ACP) → 3-Oxooctadecanoyl-[acyl-carrier protein] + acyl carrier protein + CO2  (cytosol)
   Genes: ECFRIK920_RS09110 and (ECFRIK920_RS08325 or ECFRIK920_RS09130)

14. 3-oxoacyl-[acyl-carrier-protein] reductase (n-C18:0), EC 1.1.1.100
   3-Oxooctadecanoyl-[acyl-carrier protein] + H+ + NADPH ⇌ (R)-3-Hydroxyoctadecanoyl-[acyl-carrier protein] + NADP+  (cytosol)
   Genes: ECFRIK920_RS09120 or ECFRIK920_RS08305

15. 3-hydroxyacyl-[acyl-carrier-protein] dehydratase (n-C18:0), EC 4.2.1.59
   (R)-3-Hydroxyoctadecanoyl-[acyl-carrier protein] → H2O + trans-octadec-2-enoyl-[acyl-carrier protein]  (cytosol)

16. enoyl-[acyl-carrier-protein] reductase (NADH) (n-C18:0), EC 1.3.1.9
   H+ + NADH + trans-octadec-2-enoyl-[acyl-carrier protein] → NAD+ + Octadecanoyl-ACP (n-C18:0ACP)  (cytosol)
   Genes: ECFRIK920_RS11175

17. 3-oxoacyl-[acyl-carrier-protein] synthase (n-C10:0), EC 2.3.1.41
   H+ + Malonyl-[acyl-carrier protein] + Octanoyl-ACP (n-C8:0ACP) → 3-Oxodecanoyl-[acyl-carrier protein] + acyl carrier protein + CO2  (cytosol)
   Genes: ((ECFRIK920_RS09130 or ECFRIK920_RS08325) and ECFRIK920_RS09110) or ECFRIK920_RS17740

18. 3-oxoacyl-[acyl-carrier-protein] reductase (n-C10:0), EC 1.1.1.100
   3-Oxodecanoyl-[acyl-carrier protein] + H+ + NADPH ⇌ (R)-3-Hydroxydecanoyl-[acyl-carrier protein] + NADP+  (cytosol)
   Genes: ECFRIK920_RS09120 or ECFRIK920_RS08305

19. 3-hydroxyacyl-[acyl-carrier-protein] dehydratase (n-C10:0), EC 4.2.1.59
   (R)-3-Hydroxydecanoyl-[acyl-carrier protein] → H2O + trans-Dec-2-enoyl-[acyl-carrier protein]  (cytosol)

20. enoyl-[acyl-carrier-protein] reductase (NADH) (n-C10:0), EC 1.3.1.9
   H+ + NADH + trans-Dec-2-enoyl-[acyl-carrier protein] → Decanoyl-ACP (n-C10:0ACP) + NAD+  (cytosol)
   Genes: ECFRIK920_RS11175

21. 3-oxoacyl-[acyl-carrier-protein] synthase (n-C12:0), EC 2.3.1.41
   Decanoyl-ACP (n-C10:0ACP) + H+ + Malonyl-[acyl-carrier protein] → 3-Oxododecanoyl-[acyl-carrier protein] + acyl carrier protein + CO2  (cytosol)
   Genes: ((ECFRIK920_RS09130 or ECFRIK920_RS08325) and ECFRIK920_RS09110) or ECFRIK920_RS17740

22. 3-oxoacyl-[acyl-carrier-protein] reductase (n-C12:0), EC 1.1.1.100
   3-Oxododecanoyl-[acyl-carrier protein] + H+ + NADPH ⇌ (R)-3-Hydroxydodecanoyl-[acyl-carrier protein] + NADP+  (cytosol)
   Genes: ECFRIK920_RS09120 or ECFRIK920_RS08305

23. 3-hydroxyacyl-[acyl-carrier-protein] dehydratase (n-C12:0), EC 4.2.1.59
   (R)-3-Hydroxydodecanoyl-[acyl-carrier protein] → H2O + trans-Dodec-2-enoyl-[acyl-carrier protein]  (cytosol)

24. enoyl-[acyl-carrier-protein] reductase (NADH) (n-C12:0), EC 1.3.1.9
   H+ + NADH + trans-Dodec-2-enoyl-[acyl-carrier protein] → Dodecanoyl-ACP (n-C12:0ACP) + NAD+  (cytosol)
   Genes: ECFRIK920_RS11175

25. 10-methyl-dodecanoyl-ACPmalonyl-[acyl-carrier-protein] C-acyltransferase (decarboxylating), EC 2.3.1.41
   10-methyl-dodecanoyl-ACP + H+ + Malonyl-[acyl-carrier protein] → 12-methyl-3-oxo-tetra-decanoyl-ACP + acyl carrier protein + CO2  (cytosol)
   Genes: (ECFRIK920_RS09130 or ECFRIK920_RS08325) and ECFRIK920_RS09110

26. 12-methyl-3-oxo-tetra-decanoyl-ACPNADP+ oxidoreductase, EC 1.1.1.100
   12-methyl-3-oxo-tetra-decanoyl-ACP + H+ + NADPH ⇌ 12-methyl-3-hydroxy-tetra-decanoyl-ACP + NADP+  (cytosol)
   Genes: ECFRIK920_RS08305 or ECFRIK920_RS09120

27. 12-methyl-3-hydroxy-tetra-decanoyl-ACP hydro-lyase, EC 4.2.1.59
   12-methyl-3-hydroxy-tetra-decanoyl-ACP → 12-methyl-trans-tetra-dec-2-enoyl-ACP + H2O  (cytosol)

28. 12-methyl-trans-tetra-dec-2-enoyl-ACPNAD+ oxidoreductase (A-specific), EC 1.3.1.9
   12-methyl-trans-tetra-dec-2-enoyl-ACP + H+ + NADH → 12-methyl-tetra-decanoyl-ACP + NAD+  (cytosol)
   Genes: ECFRIK920_RS11175

29. 12-methyl-tetra-decanoyl-ACPmalonyl-[acyl-carrier-protein] C-acyltransferase (decarboxylating), EC 2.3.1.41
   12-methyl-tetra-decanoyl-ACP + H+ + Malonyl-[acyl-carrier protein] → 14-methyl-3-oxo-hexa-decanoyl-ACP + acyl carrier protein + CO2  (cytosol)
   Genes: (ECFRIK920_RS08325 or ECFRIK920_RS09130) and ECFRIK920_RS09110

30. 14-methyl-3-oxo-hexa-decanoyl-ACPNADP+ oxidoreductase, EC 1.1.1.100
   14-methyl-3-oxo-hexa-decanoyl-ACP + H+ + NADPH ⇌ 14-methyl-3-hydroxy-hexa-decanoyl-ACP + NADP+  (cytosol)
   Genes: ECFRIK920_RS08305 or ECFRIK920_RS09120

31. 14-methyl-3-hydroxy-hexa-decanoyl-ACP hydro-lyase, EC 4.2.1.59
   14-methyl-3-hydroxy-hexa-decanoyl-ACP → 14-methyl-trans-hexa-dec-2-enoyl-ACP + H2O  (cytosol)

32. 14-methyl-trans-hexa-dec-2-enoyl-ACPNAD+ oxidoreductase (A-specific), EC 1.3.1.9
   14-methyl-trans-hexa-dec-2-enoyl-ACP + H+ + NADH → 14-methyl-hexa-decanoyl-ACP + NAD+  (cytosol)
   Genes: ECFRIK920_RS11175

33. 11-methyl-dodecanoyl-ACPmalonyl-[acyl-carrier-protein] C-acyltransferase (decarboxylating), EC 2.3.1.41
   11-methyl-dodecanoyl-ACP + H+ + Malonyl-[acyl-carrier protein] → 13-methyl-3-oxo-tetra-decanoyl-ACP + acyl carrier protein + CO2  (cytosol)
   Genes: (ECFRIK920_RS08325 or ECFRIK920_RS09130) and ECFRIK920_RS09110

34. 13-methyl-3-oxo-tetra-decanoyl-ACPNADP+ oxidoreductase, EC 1.1.1.100
   13-methyl-3-oxo-tetra-decanoyl-ACP + H+ + NADPH ⇌ 13-methyl-3-hydroxy-tetra-decanoyl-ACP + NADP+  (cytosol)
   Genes: ECFRIK920_RS09120 or ECFRIK920_RS08305

35. 13-methyl-3-hydroxy-tetra-decanoyl-ACP hydro-lyase, EC 4.2.1.59
   13-methyl-3-hydroxy-tetra-decanoyl-ACP → 13-methyl-trans-tetra-dec-2-enoyl-ACP + H2O  (cytosol)

36. 13-methyl-trans-tetra-dec-2-enoyl-ACPNAD+ oxidoreductase (A-specific), EC 1.3.1.9
   13-methyl-trans-tetra-dec-2-enoyl-ACP + H+ + NADH → 13-methyl-tetra-decanoyl-ACP + NAD+  (cytosol)
   Genes: ECFRIK920_RS11175

37. 13-methyl-tetra-decanoyl-ACPmalonyl-[acyl-carrier-protein] C-acyltransferase (decarboxylating), EC 2.3.1.41
   13-methyl-tetra-decanoyl-ACP + H+ + Malonyl-[acyl-carrier protein] → 15-methyl-3-oxo-hexa-decanoyl-ACP + acyl carrier protein + CO2  (cytosol)
   Genes: ECFRIK920_RS09110 and (ECFRIK920_RS09130 or ECFRIK920_RS08325)

38. 15-methyl-3-oxo-hexa-decanoyl-ACPNADP+ oxidoreductase, EC 1.1.1.100
   15-methyl-3-oxo-hexa-decanoyl-ACP + H+ + NADPH ⇌ 15-methyl-3-hydroxy-hexa-decanoyl-ACP + NADP+  (cytosol)
   Genes: ECFRIK920_RS08305 or ECFRIK920_RS09120

39. 15-methyl-3-hydroxy-hexa-decanoyl-ACP hydro-lyase, EC 4.2.1.59
   15-methyl-3-hydroxy-hexa-decanoyl-ACP → 15-methyl-trans-hexa-dec-2-enoyl-ACP + H2O  (cytosol)

40. 15-methyl-trans-hexa-dec-2-enoyl-ACPNAD+ oxidoreductase (A-specific), EC 1.3.1.9
   15-methyl-trans-hexa-dec-2-enoyl-ACP + H+ + NADH → 15-methyl-hexa-decanoyl-ACP + NAD+  (cytosol)
   Genes: ECFRIK920_RS11175

41. 12-methyl-tridecanoyl-ACPmalonyl-[acyl-carrier-protein] C-acyltransferase (decarboxylating), EC 2.3.1.41
   12-methyl-tridecanoyl-ACP + H+ + Malonyl-[acyl-carrier protein] → 14-methyl-3-oxo-pentadecanoyl-ACP + acyl carrier protein + CO2  (cytosol)
   Genes: (ECFRIK920_RS08325 or ECFRIK920_RS09130) and ECFRIK920_RS09110

42. 14-methyl-3-oxo-pentadecanoyl-ACPNADP+ oxidoreductase, EC 1.1.1.100
   14-methyl-3-oxo-pentadecanoyl-ACP + H+ + NADPH ⇌ 14-methyl-3-hydroxy-pentadecanoyl-ACP + NADP+  (cytosol)
   Genes: ECFRIK920_RS08305 or ECFRIK920_RS09120

43. 2-methylpropionyl-ACPmalonyl-[acyl-carrier-protein] C-acyltransferase (decarboxylating), EC 2.3.1.41
   2-methylpropionyl-ACP,isobutyryl-ACP + H+ + Malonyl-[acyl-carrier protein] → 4-methyl-3-oxo-pentanoyl-ACP + acyl carrier protein + CO2  (cytosol)
   Genes: ECFRIK920_RS09110 and (ECFRIK920_RS08325 or ECFRIK920_RS09130)

44. 4-methyl-3-oxo-pentanoyl-ACPNADP+ oxidoreductase, EC 1.1.1.100
   4-methyl-3-oxo-pentanoyl-ACP + H+ + NADPH ⇌ 4-methyl-3-hydroxy-pentanoyl-ACP + NADP+  (cytosol)
   Genes: ECFRIK920_RS09120 or ECFRIK920_RS08305

45. 3-methylbutanoyl-ACPmalonyl-[acyl-carrier-protein] C-acyltransferase (decarboxylating), EC 2.3.1.41
   3-methylbutanoyl-ACP,isovaleryl-ACP + H+ + Malonyl-[acyl-carrier protein] → 5-methyl-3-oxo-hexanoyl-ACP + acyl carrier protein + CO2  (cytosol)
   Genes: ECFRIK920_RS09110 and (ECFRIK920_RS08325 or ECFRIK920_RS09130)

46. 5-methyl-3-oxo-hexanoyl-ACPNADP+ oxidoreductase, EC 1.1.1.100
   5-methyl-3-oxo-hexanoyl-ACP + H+ + NADPH ⇌ 5-methyl-3-hydroxy-hexanoyl-ACP + NADP+  (cytosol)
   Genes: ECFRIK920_RS08305 or ECFRIK920_RS09120

47. 5-methyl-3-hydroxy-hexanoyl-ACP hydro-lyase, EC 4.2.1.59
   5-methyl-3-hydroxy-hexanoyl-ACP → 5-methyl-trans-hex-2-enoyl-ACP + H2O  (cytosol)

48. 5-methyl-trans-hex-2-enoyl-ACPNAD+ oxidoreductase (A-specific), EC 1.3.1.9
   5-methyl-trans-hex-2-enoyl-ACP + H+ + NADH → 5-methyl-hexanoyl-ACP + NAD+  (cytosol)
   Genes: ECFRIK920_RS11175

49. 5-methyl-hexanoyl-ACPmalonyl-[acyl-carrier-protein] C-acyltransferase (decarboxylating), EC 2.3.1.41
   5-methyl-hexanoyl-ACP + H+ + Malonyl-[acyl-carrier protein] → 7-methyl-3-oxo-octanoyl-ACP + acyl carrier protein + CO2  (cytosol)
   Genes: (ECFRIK920_RS08325 or ECFRIK920_RS09130) and ECFRIK920_RS09110

50. 7-methyl-3-oxo-octanoyl-ACPNADP+ oxidoreductase, EC 1.1.1.100
   7-methyl-3-oxo-octanoyl-ACP + H+ + NADPH ⇌ 7-methyl-3-hydroxy-octanoyl-ACP + NADP+  (cytosol)
   Genes: ECFRIK920_RS09120 or ECFRIK920_RS08305

51. 7-methyl-3-hydroxy-octanoyl-ACP hydro-lyase, EC 4.2.1.59
   7-methyl-3-hydroxy-octanoyl-ACP → 7-methyl-trans-oct-2-enoyl-ACP + H2O  (cytosol)

52. 7-methyl-trans-oct-2-enoyl-ACPNAD+ oxidoreductase (A-specific), EC 1.3.1.9
   7-methyl-trans-oct-2-enoyl-ACP + H+ + NADH → 7-methyl-octanoyl-ACP + NAD+  (cytosol)
   Genes: ECFRIK920_RS11175

53. 7-methyl-octanoyl-ACPmalonyl-[acyl-carrier-protein] C-acyltransferase (decarboxylating), EC 2.3.1.41
   7-methyl-octanoyl-ACP + H+ + Malonyl-[acyl-carrier protein] → 9-methyl-3-oxo-decanoyl-ACP + acyl carrier protein + CO2  (cytosol)
   Genes: ECFRIK920_RS09110 and (ECFRIK920_RS09130 or ECFRIK920_RS08325)

54. 9-methyl-3-oxo-decanoyl-ACPNADP+ oxidoreductase, EC 1.1.1.100
   9-methyl-3-oxo-decanoyl-ACP + H+ + NADPH ⇌ 9-methyl-3-hydroxy-decanoyl-ACP + NADP+  (cytosol)
   Genes: ECFRIK920_RS08305 or ECFRIK920_RS09120

55. 9-methyl-3-hydroxy-decanoyl-ACP hydro-lyase, EC 4.2.1.59
   9-methyl-3-hydroxy-decanoyl-ACP → 9-methyl-trans-dec-2-enoyl-ACP + H2O  (cytosol)

56. 9-methyl-trans-dec-2-enoyl-ACPNAD+ oxidoreductase (A-specific), EC 1.3.1.9
   9-methyl-trans-dec-2-enoyl-ACP + H+ + NADH → 9-methyl-decanoyl-ACP + NAD+  (cytosol)
   Genes: ECFRIK920_RS11175

57. 9-methyl-decanoyl-ACPmalonyl-[acyl-carrier-protein] C-acyltransferase (decarboxylating), EC 2.3.1.41
   9-methyl-decanoyl-ACP + H+ + Malonyl-[acyl-carrier protein] → 11-methyl-3-oxo-dodecanoyl-ACP + acyl carrier protein + CO2  (cytosol)
   Genes: ECFRIK920_RS09110 and (ECFRIK920_RS09130 or ECFRIK920_RS08325)

58. 11-methyl-3-oxo-dodecanoyl-ACPNADP+ oxidoreductase, EC 1.1.1.100
   11-methyl-3-oxo-dodecanoyl-ACP + H+ + NADPH ⇌ 11-methyl-3-hydroxy-dodecanoyl-ACP + NADP+  (cytosol)
   Genes: ECFRIK920_RS09120 or ECFRIK920_RS08305

59. 11-methyl-3-hydroxy-dodecanoyl-ACP hydro-lyase, EC 4.2.1.59
   11-methyl-3-hydroxy-dodecanoyl-ACP → 11-methyl-trans-dodec-2-enoyl-ACP + H2O  (cytosol)

60. 11-methyl-trans-dodec-2-enoyl-ACPNAD+ oxidoreductase (A-specific), EC 1.3.1.9
   11-methyl-trans-dodec-2-enoyl-ACP + H+ + NADH → 11-methyl-dodecanoyl-ACP + NAD+  (cytosol)
   Genes: ECFRIK920_RS11175

61. 4-methyl-3-oxo-hexanoyl-ACPmalonyl-[acyl-carrier-protein] C-acyltransferase (decarboxylating), EC 2.3.1.41
   2-methylbutanoyl-ACP,2-methylbutyryl-ACP + H+ + Malonyl-[acyl-carrier protein] → 4-methyl-3-oxo-hexanoyl-ACP + acyl carrier protein + CO2  (cytosol)
   Genes: (ECFRIK920_RS08325 or ECFRIK920_RS09130) and ECFRIK920_RS09110

62. 4-methyl-3-oxo-hexanoyl-ACPNADP+ oxidoreductase, EC 1.1.1.100
   4-methyl-3-oxo-hexanoyl-ACP + H+ + NADPH ⇌ 4-methyl-3-hydroxy-hexanoyl-ACP + NADP+  (cytosol)
   Genes: ECFRIK920_RS09120 or ECFRIK920_RS08305

63. 4-methyl-3-hydroxy-hexanoyl-ACP hydro-lyase, EC 4.2.1.59
   4-methyl-3-hydroxy-hexanoyl-ACP → 4-methyl-trans-hex-2-enoyl-ACP + H2O  (cytosol)

64. 4-methyl-trans-hex-2-enoyl-ACPNAD+ oxidoreductase (A-specific), EC 1.3.1.9
   4-methyl-trans-hex-2-enoyl-ACP + H+ + NADH → 4-methyl-hexanoyl-ACP + NAD+  (cytosol)
   Genes: ECFRIK920_RS11175

65. 4-methyl-hexanoyl-ACPmalonyl-[acyl-carrier-protein] C-acyltransferase (decarboxylating), EC 2.3.1.41
   4-methyl-hexanoyl-ACP + H+ + Malonyl-[acyl-carrier protein] → 6-methyl-3-oxo-octanoyl-ACP + acyl carrier protein + CO2  (cytosol)
   Genes: (ECFRIK920_RS08325 or ECFRIK920_RS09130) and ECFRIK920_RS09110

66. 6-methyl-3-oxo-octanoyl-ACPNADP+ oxidoreductase, EC 1.1.1.100
   6-methyl-3-oxo-octanoyl-ACP + H+ + NADPH ⇌ 6-methyl-3-hydroxy-octanoyl-ACP + NADP+  (cytosol)
   Genes: ECFRIK920_RS08305 or ECFRIK920_RS09120

67. 6-methyl-3-hydroxy-octanoyl-ACP hydro-lyase, EC 4.2.1.59
   6-methyl-3-hydroxy-octanoyl-ACP → 6-methyl-trans-oct-2-enoyl-ACP + H2O  (cytosol)

68. 6-methyl-trans-oct-2-enoyl-ACPNAD+ oxidoreductase (A-specific), EC 1.3.1.9
   6-methyl-trans-oct-2-enoyl-ACP + H+ + NADH → 6-methyl-octanoyl-ACP + NAD+  (cytosol)
   Genes: ECFRIK920_RS11175

69. 6-methyl-octanoyl-ACPmalonyl-[acyl-carrier-protein] C-acyltransferase (decarboxylating), EC 2.3.1.41
   6-methyl-octanoyl-ACP + H+ + Malonyl-[acyl-carrier protein] → 8-methyl-3-oxo-decanoyl-ACP + acyl carrier protein + CO2  (cytosol)
   Genes: ECFRIK920_RS09110 and (ECFRIK920_RS08325 or ECFRIK920_RS09130)

70. 8-methyl-3-oxo-decanoyl-ACPNADP+ oxidoreductase, EC 1.1.1.100
   8-methyl-3-oxo-decanoyl-ACP + H+ + NADPH ⇌ 8-methyl-3-hydroxy-decanoyl-ACP + NADP+  (cytosol)
   Genes: ECFRIK920_RS09120 or ECFRIK920_RS08305

71. 8-methyl-3-hydroxy-decanoyl-ACP hydro-lyase, EC 4.2.1.59
   8-methyl-3-hydroxy-decanoyl-ACP → 8-methyl-trans-dec-2-enoyl-ACP + H2O  (cytosol)

72. 8-methyl-trans-dec-2-enoyl-ACPNAD+ oxidoreductase (A-specific), EC 1.3.1.9
   8-methyl-trans-dec-2-enoyl-ACP + H+ + NADH → 8-methyl-decanoyl-ACP + NAD+  (cytosol)
   Genes: ECFRIK920_RS11175

73. 8-methyl-decanoyl-ACPmalonyl-[acyl-carrier-protein] C-acyltransferase (decarboxylating), EC 2.3.1.41
   8-methyl-decanoyl-ACP + H+ + Malonyl-[acyl-carrier protein] → 10-methyl-3-oxo-dodecanoyl-ACP + acyl carrier protein + CO2  (cytosol)
   Genes: ECFRIK920_RS09110 and (ECFRIK920_RS09130 or ECFRIK920_RS08325)

74. 10-methyl-3-oxo-dodecanoyl-ACPNADP+ oxidoreductase, EC 1.1.1.100
   10-methyl-3-oxo-dodecanoyl-ACP + H+ + NADPH ⇌ 10-methyl-3-hydroxy-dodecanoyl-ACP + NADP+  (cytosol)
   Genes: ECFRIK920_RS09120 or ECFRIK920_RS08305

75. 10-methyl-3-hydroxy-dodecanoyl-ACP hydro-lyase, EC 4.2.1.59
   10-methyl-3-hydroxy-dodecanoyl-ACP → 10-methyl-trans-dodec-2-enoyl-ACP + H2O  (cytosol)

76. 10-methyl-trans-dodec-2-enoyl-ACPNAD+ oxidoreductase (A-specific), EC 1.3.1.9
   10-methyl-trans-dodec-2-enoyl-ACP + H+ + NADH → 10-methyl-dodecanoyl-ACP + NAD+  (cytosol)
   Genes: ECFRIK920_RS11175

77. 4-methyl-pentanoyl-ACPmalonyl-[acyl-carrier-protein] C-acyltransferase (decarboxylating), EC 2.3.1.41
   4-methyl-pentanoyl-ACP + H+ + Malonyl-[acyl-carrier protein] → 6-methyl-3-oxo-heptanoyl-ACP + acyl carrier protein + CO2  (cytosol)
   Genes: ECFRIK920_RS09110 and (ECFRIK920_RS09130 or ECFRIK920_RS08325)

78. 6-methyl-3-oxo-heptanoyl-ACPNADP+ oxidoreductase, EC 1.1.1.100
   6-methyl-3-oxo-heptanoyl-ACP + H+ + NADPH ⇌ 6-methyl-3-hydroxy-heptanoyl-ACP + NADP+  (cytosol)
   Genes: ECFRIK920_RS09120 or ECFRIK920_RS08305

79. 3-oxoacyl-[acyl-carrier-protein] synthase (n-C6:0), EC 2.3.1.41
   Butyryl-ACP (n-C4:0ACP) + H+ + Malonyl-[acyl-carrier protein] → 3-Oxohexanoyl-[acyl-carrier protein] + acyl carrier protein + CO2  (cytosol)
   Genes: (ECFRIK920_RS09110 and (ECFRIK920_RS09130 or ECFRIK920_RS08325)) or ECFRIK920_RS17740

80. 3-oxoacyl-[acyl-carrier-protein] reductase (n-C6:0), EC 1.1.1.100
   3-Oxohexanoyl-[acyl-carrier protein] + H+ + NADPH ⇌ (R)-3-Hydroxyhexanoyl-[acyl-carrier protein] + NADP+  (cytosol)
   Genes: ECFRIK920_RS08305 or ECFRIK920_RS09120

81. 3-hydroxyacyl-[acyl-carrier-protein] dehydratase (n-C6:0), EC 4.2.1.59
   (R)-3-Hydroxyhexanoyl-[acyl-carrier protein] → H2O + trans-Hex-2-enoyl-[acyl-carrier protein]  (cytosol)

82. enoyl-[acyl-carrier-protein] reductase (NADH) (n-C6:0), EC 1.3.1.9
   H+ + NADH + trans-Hex-2-enoyl-[acyl-carrier protein] → Hexanoyl-ACP (n-C6:0ACP) + NAD+  (cytosol)
   Genes: ECFRIK920_RS11175

83. 3-oxoacyl-[acyl-carrier-protein] synthase (n-C8:0), EC 2.3.1.41
   H+ + Hexanoyl-ACP (n-C6:0ACP) + Malonyl-[acyl-carrier protein] → 3-Oxooctanoyl-[acyl-carrier protein] + acyl carrier protein + CO2  (cytosol)
   Genes: (ECFRIK920_RS09110 and (ECFRIK920_RS09130 or ECFRIK920_RS08325)) or ECFRIK920_RS17740

84. 3-oxoacyl-[acyl-carrier-protein] reductase (n-C8:0), EC 1.1.1.100
   3-Oxooctanoyl-[acyl-carrier protein] + H+ + NADPH ⇌ (R)-3-Hydroxyoctanoyl-[acyl-carrier protein] + NADP+  (cytosol)
   Genes: ECFRIK920_RS09120 or ECFRIK920_RS08305

85. 3-hydroxyacyl-[acyl-carrier-protein] dehydratase (n-C8:0), EC 4.2.1.59
   (R)-3-Hydroxyoctanoyl-[acyl-carrier protein] → H2O + trans-Oct-2-enoyl-[acyl-carrier protein]  (cytosol)

86. enoyl-[acyl-carrier-protein] reductase (NADH) (n-C8:0), EC 1.3.1.9
   H+ + NADH + trans-Oct-2-enoyl-[acyl-carrier protein] → NAD+ + Octanoyl-ACP (n-C8:0ACP)  (cytosol)
   Genes: ECFRIK920_RS11175

87. 6-methyl-heptanoyl-ACPmalonyl-[acyl-carrier-protein] C-acyltransferase (decarboxylating), EC 2.3.1.41
   6-methyl-heptanoyl-ACP + H+ + Malonyl-[acyl-carrier protein] → 8-methyl-3-oxo-nonanoyl-ACP + acyl carrier protein + CO2  (cytosol)
   Genes: ECFRIK920_RS09110 and (ECFRIK920_RS08325 or ECFRIK920_RS09130)

88. 8-methyl-3-oxo-nonanoyl-ACPNADP+ oxidoreductase, EC 1.1.1.100
   8-methyl-3-oxo-nonanoyl-ACP + H+ + NADPH ⇌ 8-methyl-3-hydroxy-nonanoyl-ACP + NADP+  (cytosol)
   Genes: ECFRIK920_RS08305 or ECFRIK920_RS09120

89. 8-methyl-nonanoyl-ACPmalonyl-[acyl-carrier-protein] C-acyltransferase (decarboxylating), EC 2.3.1.41
   8-methyl-nonanoyl-ACP + H+ + Malonyl-[acyl-carrier protein] → 10-methyl-3-oxo-undecanoyl-ACP + acyl carrier protein + CO2  (cytosol)
   Genes: ECFRIK920_RS09110 and (ECFRIK920_RS08325 or ECFRIK920_RS09130)

90. 10-methyl-3-oxo-undecanoyl-ACPNADP+ oxidoreductase, EC 1.1.1.100
   10-methyl-3-oxo-undecanoyl-ACP + H+ + NADPH ⇌ 10-methyl-3-hydroxy-undecanoyl-ACP + NADP+  (cytosol)
   Genes: ECFRIK920_RS09120 or ECFRIK920_RS08305

91. beta-ketoacyl-ACP synthase, EC 2.3.1.41
   Acetyl-ACP + H+ + Malonyl-[acyl-carrier protein] → acyl carrier protein + Acetoacetyl-ACP + CO2  (cytosol)
   Genes: (ECFRIK920_RS09110 and (ECFRIK920_RS08325 or ECFRIK920_RS09130)) or ECFRIK920_RS17740

92. 3-oxoacyl-[acyl-carrier-protein] reductase (n-C4:0), EC 1.1.1.100
   Acetoacetyl-ACP + H+ + NADPH ⇌ (3R)-3-Hydroxyacyl-[acyl-carrier protein] + NADP+  (cytosol)
   Genes: ECFRIK920_RS09120 or ECFRIK920_RS08305

93. 3-hydroxyacyl-[acyl-carrier-protein] dehydratase (n-C4:0), EC 4.2.1.59
   (3R)-3-Hydroxyacyl-[acyl-carrier protein] → But-2-enoyl-[acyl-carrier protein] + H2O  (cytosol)

94. enoyl-[acyl-carrier-protein] reductase (NADH) (n-C4:0), EC 1.3.1.9
   But-2-enoyl-[acyl-carrier protein] + H+ + NADH → Butyryl-ACP (n-C4:0ACP) + NAD+  (cytosol)
   Genes: ECFRIK920_RS11175

95. 12-methyl-trans-tridec-2-enoyl-ACPNAD+ oxidoreductase (A-specific), EC 1.3.1.9
   12-methyl-trans-tridec-2-enoyl-ACP + H+ + NADH → 12-methyl-tridecanoyl-ACP + NAD+  (cytosol)
   Genes: ECFRIK920_RS11175

96. 14-methyl-trans-pentadec-2-enoyl-ACPNAD+ oxidoreductase (A-specific), EC 1.3.1.9
   14-methyl-trans-pentadec-2-enoyl-ACP + H+ + NADH → 14-methyl-pentadecanoyl-ACP + NAD+  (cytosol)
   Genes: ECFRIK920_RS11175

97. 4-methyl-trans-pent-2-enoyl-ACPNAD+ oxidoreductase (A-specific), EC 1.3.1.9
   4-methyl-trans-pent-2-enoyl-ACP + H+ + NADH → 4-methyl-pentanoyl-ACP + NAD+  (cytosol)
   Genes: ECFRIK920_RS11175

98. 6-methyl-trans-hept-2-enoyl-ACPNAD+ oxidoreductase (A-specific), EC 1.3.1.9
   6-methyl-trans-hept-2-enoyl-ACP + H+ + NADH → 6-methyl-heptanoyl-ACP + NAD+  (cytosol)
   Genes: ECFRIK920_RS11175

99. 8-methyl-trans-non-2-enoyl-ACPNAD+ oxidoreductase (A-specific), EC 1.3.1.9
   8-methyl-trans-non-2-enoyl-ACP + H+ + NADH → 8-methyl-nonanoyl-ACP + NAD+  (cytosol)
   Genes: ECFRIK920_RS11175

100. 3-hydroxyacyl-CoA dehydratase (3-hydroxyisobutyryl-CoA), EC 4.2.1.17
   2-Methylprop-2-enoyl-CoA + H2O → (S)-3-Hydroxyisobutyryl-CoA  (cytosol)
   Genes: ECFRIK920_RS26005 or ECFRIK920_RS17825

101. 2-Methylprop-2-enoyl-CoA (2-Methylbut-2-enoyl-CoA), EC 4.2.1.17
   2-methylcrotonoyl-CoA(4-) + H2O ⇌ (2S,3S)-3-hydroxy-2-methylbutanoyl-CoA(4-)  (cytosol)
   Genes: ECFRIK920_RS17825 or ECFRIK920_RS26005

102. 3-hydroxyacyl-CoA dehydrogenase (2-Methylacetoacetyl-CoA), EC 1.1.1.35
   (2S,3S)-3-hydroxy-2-methylbutanoyl-CoA(4-) + NAD+ ⇌ 2-methylacetoacetyl-CoA(4-) + H+ + NADH  (cytosol)
   Genes: ((ECFRIK920_RS17825 or ECFRIK920_RS26005) and unknown gene) or (ECFRIK920_RS26005 or ECFRIK920_RS17825)

103. Fatty-Acid- Coenzyme A Ligase (Tetradecanoate), EC 6.2.1.3
   ATP + CoA + tetradecanoate (n-C14:0) → AMP + Diphosphate + Tetradecanoyl-CoA (n-C14:0CoA)  (cytosol)
   Genes: WP_032102015.1 or ECFRIK920_RS13780

104. C160 Fatty Acid Activation, EC 6.2.1.3
   ATP + CoA + Hexadecanoate (n-C16:0) → AMP + Palmitoyl-CoA (n-C16:0CoA) + Diphosphate  (cytosol)
   Genes: WP_032102015.1 or ECFRIK920_RS13780

105. Fatty-Acid- Coenzyme A Ligase (Hexadecenoate)
   ATP + CoA + Hexadecenoate (n-C16:1) ⇌ AMP + Hexadecenoyl-CoA (n-C16:1CoA) + Diphosphate  (cytosol)
   Genes: WP_032102015.1 or ECFRIK920_RS13780

106. C180 Fatty Acid Activation, EC 6.2.1.3
   ATP + CoA + octadecanoate (n-C18:0) → AMP + Diphosphate + Stearoyl-CoA (n-C18:0CoA)  (cytosol)
   Genes: WP_032102015.1 or ECFRIK920_RS13780

107. C181 Fatty Acid Activation, EC 6.2.1.3
   ATP + CoA + octadecenoate (n-C18:1) → AMP + Octadecenoyl-CoA (n-C18:1CoA) + Diphosphate  (cytosol)
   Genes: ECFRIK920_RS13780 or WP_032102015.1

108. fatty-acid--CoA ligase (ANTEISO15), EC 6.2.1.3
   ATP + CoA + Fatty acid (Anteiso-C15:0) ⇌ fa4coa,Anteiso-C15:0 CoA Anteisopentadecanoyl-CoA + AMP + Diphosphate  (cytosol)
   Genes: ECFRIK920_RS13780 or WP_032102015.1

109. fatty-acid--CoA ligase (ANTEISO17), EC 6.2.1.3
   ATP + CoA + Fatty acid (Anteiso-C17:0) ⇌ fa12coa,Anteiso-C17:0 CoA Anteisoheptadecanoyl-CoA + AMP + Diphosphate  (cytosol)
   Genes: WP_032102015.1 or ECFRIK920_RS13780

110. fatty-acid--CoA ligase (ISO14), EC 6.2.1.3
   ATP + CoA + Fatty acid (Iso-C14:0) ⇌ AMP + fa1coa,Iso-C14:0 CoA Isotetradecanoyl-CoA + Diphosphate  (cytosol)
   Genes: WP_032102015.1 or ECFRIK920_RS13780

111. fatty-acid--CoA ligase (ISO15), EC 6.2.1.3
   ATP + CoA + Fatty acid (Iso-C15:0) ⇌ AMP + fa3coa,Iso-C15:0 CoA Isopentadecanoyl-CoA + Diphosphate  (cytosol)
   Genes: ECFRIK920_RS13780 or WP_032102015.1

112. fatty-acid--CoA ligase (ISO16), EC 6.2.1.3
   ATP + CoA + Fatty acid (iso-C16:0) ⇌ AMP + fa6coa,Iso-C16:0 CoA Isohexadecanoyl-CoA + Diphosphate  (cytosol)
   Genes: WP_032102015.1 or ECFRIK920_RS13780

113. fatty-acid--CoA ligase (ISO17), EC 6.2.1.3
   ATP + CoA + Fatty acid (Iso-C17:0) ⇌ AMP + fa11coa, Iso-C17:0 CoA Isoheptadecanoyl-CoA + Diphosphate  (cytosol)
   Genes: ECFRIK920_RS13780 or WP_032102015.1

114. 3-hydroxyacyl-CoA dehydrogenase (acetoacetyl-CoA), EC 1.1.1.35
   Acetoacetyl-CoA + H+ + NADH ⇌ (S)-3-hydroxybutanoyl-CoA(4-) + NAD+  (cytosol)
   Genes: ((ECFRIK920_RS17825 or ECFRIK920_RS26005) and unknown gene) or (ECFRIK920_RS17825 or ECFRIK920_RS26005)

115. 3-hydroxyacyl-CoA dehydratase (3-hydroxybutanoyl-CoA), EC 4.2.1.17
   (S)-3-hydroxybutanoyl-CoA(4-) ⇌ crotonoyl-CoA(4-) + H2O  (cytosol)
   Genes: ECFRIK920_RS26005 or ECFRIK920_RS17825

116. 3-hydroxyacyl-CoA dehydrogenase (3-oxohexanoyl-CoA), EC 1.1.1.35
   3-Oxohexanoyl-CoA + H+ + NADH ⇌ (S)-3-Hydroxyhexanoyl-CoA + NAD+  (cytosol)
   Genes: (unknown gene and (ECFRIK920_RS26005 or ECFRIK920_RS17825)) or (ECFRIK920_RS17825 or ECFRIK920_RS26005)

117. 3-hydroxyacyl-CoA dehydrogenase (3-oxooctanoyl-CoA), EC 1.1.1.35
   3-Oxooctanoyl-CoA + H+ + NADH ⇌ (S)-3-Hydroxyoctanoyl-CoA + NAD+  (cytosol)
   Genes: (unknown gene and (ECFRIK920_RS26005 or ECFRIK920_RS17825)) or (ECFRIK920_RS17825 or ECFRIK920_RS26005)

118. 3-hydroxyacyl-CoA dehydratase (3-hydroxyoctanoyl-CoA), EC 4.2.1.17
   (S)-3-Hydroxyoctanoyl-CoA ⇌ H2O + trans-Oct-2-enoyl-CoA  (cytosol)
   Genes: ECFRIK920_RS26005 or ECFRIK920_RS17825

119. 3-hydroxyacyl-CoA dehydrogenase (3-oxodecanoyl-CoA), EC 1.1.1.35
   3-Oxodecanoyl-CoA + H+ + NADH ⇌ (S)-3-Hydroxydecanoyl-CoA + NAD+  (cytosol)
   Genes: (unknown gene and (ECFRIK920_RS17825 or ECFRIK920_RS26005)) or (ECFRIK920_RS17825 or ECFRIK920_RS26005)

120. 3-hydroxyacyl-CoA dehydratase (3-hydroxydecanoyl-CoA), EC 4.2.1.17
   (S)-3-Hydroxydecanoyl-CoA ⇌ trans-Dec-2-enoyl-CoA + H2O  (cytosol)
   Genes: ECFRIK920_RS17825 or ECFRIK920_RS26005

121. 3-hydroxyacyl-CoA dehydrogenase (3-oxododecanoyl-CoA), EC 1.1.1.35
   3-Oxododecanoyl-CoA + H+ + NADH ⇌ (S)-3-Hydroxydodecanoyl-CoA + NAD+  (cytosol)
   Genes: (unknown gene and (ECFRIK920_RS17825 or ECFRIK920_RS26005)) or (ECFRIK920_RS26005 or ECFRIK920_RS17825)

122. 3-hydroxyacyl-CoA dehydratase (3-hydroxydodecanoyl-CoA), EC 4.2.1.17
   (S)-3-Hydroxydodecanoyl-CoA ⇌ trans-Dodec-2-enoyl-CoA + H2O  (cytosol)
   Genes: ECFRIK920_RS17825 or ECFRIK920_RS26005

123. 3-hydroxyacyl-CoA dehydrogenase (3-oxotetradecanoyl-CoA), EC 1.1.1.35
   3-Oxotetradecanoyl-CoA + H+ + NADH ⇌ (S)-3-Hydroxytetradecanoyl-CoA + NAD+  (cytosol)
   Genes: (unknown gene and (ECFRIK920_RS26005 or ECFRIK920_RS17825)) or (ECFRIK920_RS26005 or ECFRIK920_RS17825)

124. 3-hydroxyacyl-CoA dehydratase (3-hydroxytetradecanoyl-CoA), EC 4.2.1.17
   (S)-3-Hydroxytetradecanoyl-CoA ⇌ H2O + trans-Tetradec-2-enoyl-CoA  (cytosol)
   Genes: ECFRIK920_RS26005 or ECFRIK920_RS17825

125. 3-hydroxyacyl-CoA dehydrogenase (3-oxohexadecanoyl-CoA), EC 1.1.1.35
   3-oxopalmitoyl-CoA(4-) + H+ + NADH ⇌ (S)-3-Hydroxyhexadecanoyl-CoA + NAD+  (cytosol)
   Genes: (unknown gene and (ECFRIK920_RS26005 or ECFRIK920_RS17825)) or (ECFRIK920_RS17825 or ECFRIK920_RS26005)

126. 3-hydroxyacyl-CoA dehydratase (3-hydroxyhexadecanoyl-CoA), EC 4.2.1.17
   (S)-3-Hydroxyhexadecanoyl-CoA ⇌ H2O + trans-Hexadec-2-enoyl-CoA  (cytosol)
   Genes: ECFRIK920_RS17825 or ECFRIK920_RS26005

127. 3-hydroxyadipyl-CoA dehydrogenase (NADH), EC 1.1.1.35
   (3S)-3-Hydroxyadipyl-CoA + NAD+ → H+ + NADH + 3-Oxoadipyl-CoA  (cytosol)
   Genes: (unknown gene and (ECFRIK920_RS17825 or ECFRIK920_RS26005)) or (ECFRIK920_RS17825 or ECFRIK920_RS26005)

128. Palmitoyl Coenzyme A Hydrolase
   docosanoylcoa + H2O ⇌ CoA + Behenic acid + H+  (cytosol)
   Genes: WP_000419031.1 or ECFRIK920_RS16905 or ECFRIK920_RS03580

129. Palmitoyl Coenzyme A Hydrolase, EC 3.1.2.2
   H2O + tetracosanoyl-CoA (n-C24:0CoA) ⇌ CoA + H+ + lignocerate  (cytosol)
   Genes: WP_000419031.1 or ECFRIK920_RS03580 or ECFRIK920_RS16905

130. RE3237
   H2O + nervonyl coenzyme A ⇌ CoA + H+ + nervonate  (cytosol)
   Genes: ECFRIK920_RS16905 or ECFRIK920_RS03580 or WP_000419031.1

131. RE3238
   11-cis-eicosenoyl-CoA + H2O ⇌ Eicosenoic acid + CoA + H+  (cytosol)
   Genes: ECFRIK920_RS16905 or ECFRIK920_RS03580 or WP_000419031.1

132. RE3239
   cis-13-docosenoyl-CoA + H2O ⇌ CoA + docosenoic acid (C22:1) + H+  (cytosol)
   Genes: ECFRIK920_RS03580 or ECFRIK920_RS16905 or WP_000419031.1

Subsystem: Fatty acid synthesis